# Cardiolipin Biosynthesis CL(8:0/i-14:0/i-18:0/i-21:0) (SMP0387728)

Organism: Homo sapiens
Category: Metabolite Pathway / Metabolic

## Summary
Cardiolipin (CL) is an important component of the inner mitochondrial membrane where it constitutes about 20% of the total lipid composition. It is essential for the optimal function of numerous enzymes that are involved in mitochondrial energy metabolism (Wikipedia). Cardiolipin biosynthesis occurs mainly in the mitochondria, but there also exists an alternative synthesis route for CDP-diacylglycerol that takes place in the endoplasmic reticulum. This second route may supplement this pathway. All membrane-localized enzymes are coloured dark green in the image. First, dihydroxyacetone phosphate (or glycerone phosphate) from glycolysis is used by the cytosolic enzyme glycerol-3-phosphate dehydrogenase [NAD(+)] to synthesize sn-glycerol 3-phosphate. Second, the mitochondrial outer membrane enzyme glycerol-3-phosphate acyltransferase esterifies an acyl-group to the sn-1 position of sn-glycerol 3-phosphate to form 1-acyl-sn-glycerol 3-phosphate (lysophosphatidic acid or LPA). Third, the enzyme 1-acyl-sn-glycerol-3-phosphate acyltransferase converts LPA into phosphatidic acid (PA or 1,2-diacyl-sn-glycerol 3-phosphate) by esterifying an acyl-group to the sn-2 position of the glycerol backbone. PA is then transferred to the inner mitochondrial membrane to continue cardiolipin synthesis. Fourth, magnesium-dependent phosphatidate cytidylyltransferase catalyzes the conversion of PA into CDP-diacylglycerol. Fifth, CDP-diacylglycerol--glycerol-3-phosphate 3-phosphatidyltransferase synthesizes phosphatidylglycerophosphate (PGP). Sixth, phosphatidylglycerophosphatase and protein-tyrosine phosphatase dephosphorylates PGP to form phosphatidylglycerol (PG). Last, cardiolipin synthase catalyzes the synthesis of cardiolipin by transferring a phosphatidyl group from a second CDP-diacylglycerol to PG. It requires a divalent metal cation cofactor.

## Proteins
Glycerol-3-phosphate dehydrogenase [NAD(+)], cytoplasmic (GPD1, P21695); 1-Acyl-sn-glycerol-3-phosphate acyltransferase epsilon (AGPAT5, Q9NUQ2); Phosphatidate cytidylyltransferase 2 (CDS2, O95674); CDP-diacylglycerol--glycerol-3-phosphate 3-phosphatidyltransferase, mitochondrial (PGS1, Q32NB8); Phosphatidylglycerophosphatase and protein-tyrosine phosphatase 1 (PTPMT1, Q8WUK0); Cardiolipin synthase (CRLS1, Q9UJA2); Glycerol-3-phosphate acyltransferase

## Genes in the diagram
GPAM

## Metabolites
CDP-DG(i-18:0/i-21:0); Coenzyme A; Cytidine monophosphate; Cytidine triphosphate; Dihydroxyacetone phosphate; Glycerol 3-phosphate; Hydrogen Ion; Isotetradecanoyl-CoA; LysoPA(8:0/0:0); NAD; NADH; Octanoyl-CoA; PA(8:0/i-14:0); PG(16:0/16:0); Phosphate; Pyrophosphate; Water

## Reactions among these elements
1. Dihydroxyacetone phosphate + NADH => Glycerol 3-phosphate + NAD; enzyme: Glycerol-3-phosphate dehydrogenase [NAD(+)], cytoplasmic (GPD1)
2. Octanoyl-CoA + Glycerol 3-phosphate => Coenzyme A + LysoPA(8:0/0:0); enzyme: Glycerol-3-phosphate acyltransferase (GPAM)
3. LysoPA(8:0/0:0) + Isotetradecanoyl-CoA => Coenzyme A + PA(8:0/i-14:0); enzyme: 1-Acyl-sn-glycerol-3-phosphate acyltransferase epsilon

## References
PMID 16678169, PMID 21173190, PMID 22409430, PMID 18238778, PMID 16460752, PMID 24549054, PMID 7772607, PMID 14702039, PMID 17974005